One subsystem of AGORA2 Staphylococcus epidermidis VCU037, a genome-scale metabolic model of Staphylococcus epidermidis VCU037, version 2.01: 11 reactions and 9 genes.

reaction | equation | compartment | EC | gene rule | PMID
L-alanine dehydrogenase | L-alanine + H2O + NAD+ -> H+ + NADH + Ammonium + Pyruvate | cytosol | 1.4.1.1 | 904319.3.683.peg | -
ala-L[c]:3-oxopropanoate aminotransferase | 2-methyl-3-oxopropanoate + L-alanine <-> (S)-3-aminoisobutyric acid + Pyruvate | cytosol | 2.6.1.18 | dat | -
Alanine Racemase | L-alanine <-> D-alanine | cytosol | 5.1.1.1 | 904319.3.916.peg | -
D-alanine--D-alanine ligase (EC 6.3.2.4) | 2 D-alanine + ATP -> ADP + D-Alanyl-D-alanine + H+ + phosphate | cytosol | 6.3.2.4 | - | -
D-Aspartate:2-oxoglutarate aminotransferase | 4-hydroxy-2-oxoglutarate(2-) + D-aspartate <-> erythro-4-hydroxy-L-glutamate(1-) + Oxaloacetate | cytosol | - | dat | -
Aspartate Transaminase | 2-Oxoglutarate + L-aspartate <-> L-glutamate + Oxaloacetate | cytosol | 2.6.1.1 | 904319.3.225.peg | -
N-Acetyl-L-Aspartate Amidohydrolase | N-acetyl-L-aspartate(2-) + H2O -> Acetate + L-aspartate | cytosol | 3.5.1.15 | SEVCU037_RS10265 | -
Argininosuccinate Synthase | L-aspartate + ATP + L-citrulline -> AMP + N(omega)-(L-Arginino)succinate + H+ + Diphosphate | cytosol | 6.3.4.5 | 904319.3.1912_23.peg | -
Argininosuccinate Lyase | N(omega)-(L-Arginino)succinate <-> L-arginine + Fumarate | cytosol | 4.3.2.1 | 904319.3.191_25.peg or 904319.3.1913_26.peg | -
Asparagine Synthase (Glutamine-Hydrolysing) | L-aspartate + ATP + L-glutamine + H2O -> AMP + L-asparagine + L-glutamate + H+ + Diphosphate | cytosol | 6.3.5.4 | - | -
L-Asparagine Amidohydrolase / Cyanoamino Acid Metabolism / Nitrogen Metabolism Ec:3.5.1.1 Ec:3.5.1.38 | L-asparagine + H2O -> L-aspartate + Ammonium | cytosol | 3.5.1.38 | 904319.3.470_15.peg | -

Subsystem: Alanine and aspartate metabolism